# Biosynthesis of secondary metabolites - Mycoplasma seminis
KEGG pathway mses01110
Organism: Mycoplasma seminis (Prokaryotes > Bacteria > Mycoplasmatota > Mycoplasma)
Projected from a reference pathway through KEGG orthologs, so not all of it need apply to this organism.
Class: Pathway map

Reactions:
* Glycine <=> L-Serine. 5,10-Methylenetetrahydrofolate + Glycine + H2O <=> Tetrahydrofolate + L-Serine (R00945, EC 2.1.2.1). Catalysed by glycine hydroxymethyltransferase: glyA (Q8852_01985).
* 5-Amino-6-(5'-phospho-D-ribitylamino)uracil <=> 5-Amino-6-(1-D-ribitylamino)uracil. 5-Amino-6-(5'-phospho-D-ribitylamino)uracil + H2O <=> 5-Amino-6-(1-D-ribitylamino)uracil + Orthophosphate (R07280, EC 3.1.3.104). Catalysed by 5-amino-6-(5-phospho-D-ribitylamino)uracil phosphatase: Q8852_01020.
* Riboflavin <=> FMN. ATP + Riboflavin <=> ADP + FMN (R00549, EC 2.7.1.26). Catalysed by riboflavin kinase / FMN adenylyltransferase: Q8852_03810.
* FMN <=> FAD. ATP + FMN <=> Diphosphate + FAD (R00161, EC 2.7.7.2). Catalysed by riboflavin kinase / FMN adenylyltransferase: Q8852_03810.
* Anthraniloyl-CoA <=> 2-Methylquinolin-4-ol. Anthraniloyl-CoA + 2 Malonyl-CoA <=> 2-Methylquinolin-4-ol + 3 CO2 + 3 CoA (R12049, EC 2.3.1.-). Catalysed by acyl carrier protein: Q8852_03870.
* L-Methionine <=> S-Adenosyl-L-methionine. Orthophosphate + Diphosphate + S-Adenosyl-L-methionine <=> ATP + L-Methionine + H2O (R00177, EC 2.5.1.6). Catalysed by S-adenosylmethionine synthetase: metK (Q8852_02000).
* L-Aspartate <=> beta-Alanine. L-Aspartate <=> beta-Alanine + CO2 (R00489, EC 4.1.1.15). Catalysed by glutamate decarboxylase: Q8852_04190.
* Acetaldehyde <=> Acetate. Acetaldehyde + NAD+ + H2O <=> Acetate + NADH + H+ (R00710, EC 1.2.1.3). Catalysed by aldehyde dehydrogenase (NAD+): Q8852_03795.
* Pyruvate <=> Phosphoenolpyruvate. ATP + Pyruvate <=> ADP + Phosphoenolpyruvate (R00200, EC 2.7.1.40). Catalysed by pyruvate kinase: pyk (Q8852_04035).
* 3-Phospho-D-glycerate <=> 3-Phospho-D-glyceroyl phosphate. ATP + 3-Phospho-D-glycerate <=> ADP + 3-Phospho-D-glyceroyl phosphate (R01512, EC 2.7.2.3). Catalysed by phosphoglycerate kinase: Q8852_01710.
* 2-Phospho-D-glycerate <=> Phosphoenolpyruvate. 2-Phospho-D-glycerate <=> Phosphoenolpyruvate + H2O (R00658, EC 4.2.1.11). Catalysed by enolase 1/2/3: eno (Q8852_00200).
* 2-Phospho-D-glycerate <=> 3-Phospho-D-glycerate (R01518, EC 5.4.2.12). Catalysed by 2,3-bisphosphoglycerate-independent phosphoglycerate mutase: gpmI (Q8852_02570).
* Ammonia <=> L-Glutamine. L-Glutamine + H2O <=> L-Glutamate + Ammonia (R00256, EC 3.5.1.2). Catalysed by glutaminase: glsA (Q8852_04195).
* Links D-Glyceraldehyde and D-Glycerate. D-Glyceraldehyde + NAD+ + H2O <=> D-Glycerate + NADH + H+ (R01752, EC 1.2.1.3). Catalysed by aldehyde dehydrogenase (NAD+): Q8852_03795.
* Phosphatidate <=> CDP-diacylglycerol. CTP + Phosphatidate <=> Diphosphate + CDP-diacylglycerol (R01799, EC 2.7.7.41). Catalysed by phosphatidate cytidylyltransferase: Q8852_04145.
* Phosphatidate <=> 1-Acyl-sn-glycerol 3-phosphate. Phosphatidate + CoA <=> 1-Acyl-sn-glycerol 3-phosphate + Acyl-CoA (R02241, EC 2.3.1.51). Catalysed by 1-acyl-sn-glycerol-3-phosphate acyltransferase: Q8852_01170.
* sn-Glycerol 3-phosphate <=> Glycerone phosphate. sn-Glycerol 3-phosphate + NAD+ <=> Glycerone phosphate + NADH + H+ (R00842, EC 1.1.1.94). Catalysed by glycerol-3-phosphate dehydrogenase (NAD(P)+): Q8852_03860.
* sn-Glycerol 3-phosphate <=> Glycerone phosphate. sn-Glycerol 3-phosphate + NADP+ <=> Glycerone phosphate + NADPH + H+ (R00844, EC 1.1.1.94). Catalysed by glycerol-3-phosphate dehydrogenase (NAD(P)+): Q8852_03860.
* sn-Glycerol 3-phosphate <=> 1-Acyl-sn-glycerol 3-phosphate. Acyl phosphate + sn-Glycerol 3-phosphate <=> 1-Acyl-sn-glycerol 3-phosphate + Orthophosphate (R12241, EC 2.3.1.275). Catalysed by acyl phosphate:glycerol-3-phosphate acyltransferase: plsY (Q8852_00175).
* D-Ribulose 5-phosphate <=> D-Xylulose 5-phosphate (R01529, EC 5.1.3.1). Catalysed by ribulose-phosphate 3-epimerase: Q8852_03845.
* D-Fructose 1,6-bisphosphate <=> Glycerone phosphate + D-Glyceraldehyde 3-phosphate (R01068, EC 4.1.2.13). Catalysed by fructose-bisphosphate aldolase, class II: fba (Q8852_00805).
* D-Glyceraldehyde 3-phosphate <=> Glycerone phosphate (R01015, EC 5.3.1.1). Catalysed by triosephosphate isomerase (TIM): tpiA (Q8852_03390).
* D-Glyceraldehyde 3-phosphate <=> 3-Phospho-D-glyceroyl phosphate. D-Glyceraldehyde 3-phosphate + Orthophosphate + NAD+ <=> 3-Phospho-D-glyceroyl phosphate + NADH + H+ (R01061, EC 1.2.1.12). Catalysed by glyceraldehyde 3-phosphate dehydrogenase (phosphorylating): gap (Q8852_01835).
* D-Ribose 5-phosphate <=> 5-Phospho-alpha-D-ribose 1-diphosphate. ATP + D-Ribose 5-phosphate <=> AMP + 5-Phospho-alpha-D-ribose 1-diphosphate (R01049, EC 2.7.6.1). Catalysed by ribose-phosphate pyrophosphokinase: Q8852_03730.
* D-Ribose 5-phosphate <=> D-Ribulose 5-phosphate (R01056, EC 5.3.1.6). Catalysed by ribose 5-phosphate isomerase B: Q8852_01070.
* alpha-D-Glucose 6-phosphate <=> beta-D-Glucose 6-phosphate (R02739, EC 5.3.1.9). Catalysed by glucose-6-phosphate isomerase: Q8852_01130, Q8852_01920.
* alpha-D-Glucose 6-phosphate <=> beta-D-Fructose 6-phosphate (R02740, EC 5.3.1.9). Catalysed by glucose-6-phosphate isomerase: Q8852_01130, Q8852_01920.
* alpha-D-Glucose 6-phosphate <=> D-Fructose 6-phosphate (R13199, EC 5.3.1.9). Catalysed by glucose-6-phosphate isomerase: Q8852_01130, Q8852_01920.
* D-Glucose 6-phosphate <=> D-Fructose 6-phosphate (R00771, EC 5.3.1.9). Catalysed by glucose-6-phosphate isomerase: Q8852_01130, Q8852_01920.
* AMP <=> ADP. ATP + AMP <=> 2 ADP (R00127, EC 2.7.4.3). Catalysed by adenylate kinase: Q8852_04095.
* Xanthosine 5'-phosphate <=> Xanthine. Xanthosine 5'-phosphate + Diphosphate <=> Xanthine + 5-Phospho-alpha-D-ribose 1-diphosphate (R02142, EC 2.4.2.8). Catalysed by hypoxanthine phosphoribosyltransferase: hpt (Q8852_00480).
* Xanthosine <=> Xanthine. Xanthosine + Orthophosphate <=> Xanthine + alpha-D-Ribose 1-phosphate (R02297, EC 2.4.2.1). Catalysed by purine-nucleoside phosphorylase: deoD (Q8852_02430), deoD (Q8852_02435).
* L-Asparagine <=> L-Aspartate. ATP + L-Aspartate + Ammonia <=> AMP + Diphosphate + L-Asparagine (R00483, EC 6.3.1.1). Catalysed by aspartate--ammonia ligase: Q8852_03345.
* Apo-[acyl-carrier protein] <=> Acyl-carrier protein. CoA + Apo-[acyl-carrier protein] <=> Adenosine 3',5'-bisphosphate + Acyl-carrier protein (R01625, EC 2.7.8.7). Catalysed by holo-[acyl-carrier protein] synthase: Q8852_01165.

Other genes on the map:
* plsX (Q8852_03525): phosphate acyltransferase PlsX [K03621; EC 2.3.1.274]
